Lysine degradation in Acidovorax ebreus (strain TPSY)
Subsystem of Path2Models BMID000000141422, a genome-scale metabolic model of Acidovorax ebreus (strain TPSY). It holds 12 reactions and 42 genes.
The model assigns no subsystems; reactions are grouped by the KEGG pathway of their KEGG reaction, so a group may be only a fragment of its pathway. Arrows are two-way because the pipeline did not curate directions.

reaction | equation | compartment | EC | gene rule | PMID
MNXR1863_i: (S)-3-Hydroxybutanoyl-CoA hydro-lyase | H2O + crotonoyl-CoA(4-) ⇌ (S)-3-hydroxybutanoyl-CoA(4-) | intracellular | 4.2.1.-, 4.2.1.116, 4.2.1.17, 4.2.1.55 | Dtpsy_0124 or Dtpsy_2933 or MetaCyc_GHOO_80_MONOMER or MetaCyc_GHOO_124_MONOMER or MetaCyc_GHOO_140_MONOMER or MetaCyc_GHOO_579_MONOMER or MetaCyc_GHOO_1003_MONOMER or MetaCyc_GHOO_1729_MONOMER or MetaCyc_GHOO_1974_MONOMER or MetaCyc_GHOO_2343_MONOMER or MetaCyc_GHOO_2979_MONOMER or MetaCyc_GHOO_3064_MONOMER or MetaCyc_GHOO_3090_MONOMER | -
MNXR2899_i: (S)-3-Hydroxybutanoyl-CoA:NAD+ oxidoreductase | H(+) + NADH(2-) + acetoacetyl-CoA(4-) ⇌ (S)-3-hydroxybutanoyl-CoA(4-) + NAD(+) | intracellular | 1.1.1.157, 1.1.1.211, 1.1.1.35 | Dtpsy_0573 or Dtpsy_2020 or Dtpsy_3020 or Dtpsy_0476 or Dtpsy_1941 | -
MNXR6959_i: 4-Trimethylammoniobutanal:NAD+ 1-oxidoreductase | H2O + NAD(+) + 4-trimethylammoniobutanal ⇌ 2 H(+) + NADH(2-) + 4-(trimethylammonio)butanoate | intracellular | 1.2.1.3, 1.2.1.47 | Dtpsy_1046 or Dtpsy_1694 or Dtpsy_1966 | -
MNXR410_i: Butanoyl-CoA:(acceptor) 2,3-oxidoreductase | H(+) + NADH(2-) + crotonoyl-CoA(4-) ⇌ butanoyl-CoA + NAD(+) | intracellular | 1.3.1.44, 1.3.8.1, 1.3.99.2 | Dtpsy_2017 or Dtpsy_0078 or Dtpsy_0120 or Dtpsy_0224 or Dtpsy_1945 | -
MNXR32776_i: N6-(L-1,3-Dicarboxypropyl)-L-lysine:NAD+ oxidoreductase | H2O + L-saccharopine + NAD(+) ⇌ H(+) + NADH(2-) + allysine zwitterion + L-glutamate | intracellular | 1.5.1.9 | MetaCyc_GHOO_1877_MONOMER | -
MNXR30562_i: L-2-aminoadipate:2-oxoglutarate aminotransferase | 2-oxoglutarate + L-2-aminoadipate ⇌ 2-oxoadipate(2-) + L-glutamate | intracellular | 2.6.1.39 | Dtpsy_3118 | -
MNXR48472_i: 2-Oxoadipate:lipoamde 2-oxidoreductase(decarboxylating and acceptor-succinylating) | 2 H(+) + 2-oxoadipate(2-) + Enzyme N6-(lipoyl)lysine ⇌ CO(2) + [Dihydrolipoyllysine-residue succinyltransferase] S-glutaryldihydrolipoyllysine | intracellular | 1.2.4.2 | Dtpsy_1906 | -
MNXR15077_i: Glutaryl-CoA:dihydrolipoamide S-succinyltransferase | dihydrolipoylprotein + glutaryl-CoA(5-) ⇌ CoA + [Dihydrolipoyllysine-residue succinyltransferase] S-glutaryldihydrolipoyllysine | intracellular | 2.3.1.61 | Dtpsy_1905 | -
MNXR58248_i: Glutaryl-CoA:(acceptor) 2,3-oxidoreductase (decarboxylating) | CO(2) + crotonoyl-CoA(4-) + a reduced electron-transfer flavoprotein ⇌ Electron-transferring flavoprotein + glutaryl-CoA(5-) | intracellular | 1.3.8.6, 1.3.99.7 | Dtpsy_2407 | -
MNXR3346_i: L-lysine carboxy-lyase (cadaverine-forming) | H(+) + L-lysinium(1+) ⇌ CO(2) + cadaverine | intracellular | 4.1.1.18 | MetaCyc_GHOO_2294_MONOMER | -
MNXR341_i: Acetyl-CoA:acetyl-CoA C-acetyltransferase | CoA + acetoacetyl-CoA(4-) ⇌ 2 acetyl-CoA(4-) | intracellular | 2.3.1.16, 2.3.1.9 | Dtpsy_0032 or Dtpsy_0122 or Dtpsy_0142 or Dtpsy_1542 or Dtpsy_1682 or Dtpsy_1734 or Dtpsy_2019 or Dtpsy_3019 or Dtpsy_3054 | -
MNXR59624_i: R04313 | 2 H2O + Protein N6,N6,N6-trimethyl-L-lysine ⇌ N(6),N(6),N(6)-trimethyl-L-lysine + 2 protein polypeptide chain | intracellular | 3.4.-.- | Dtpsy_2574 | -

Genes: Dtpsy_0573, Dtpsy_2020, Dtpsy_3020, Dtpsy_0476, Dtpsy_1941, Dtpsy_0124, Dtpsy_2933, MetaCyc_GHOO_80_MONOMER, MetaCyc_GHOO_124_MONOMER, MetaCyc_GHOO_140_MONOMER, MetaCyc_GHOO_579_MONOMER, MetaCyc_GHOO_1003_MONOMER, MetaCyc_GHOO_1729_MONOMER, MetaCyc_GHOO_1974_MONOMER, MetaCyc_GHOO_2343_MONOMER, MetaCyc_GHOO_2979_MONOMER, MetaCyc_GHOO_3064_MONOMER, MetaCyc_GHOO_3090_MONOMER, Dtpsy_0032, Dtpsy_0122, Dtpsy_0142, Dtpsy_1542, Dtpsy_1682, Dtpsy_1734, Dtpsy_2019, Dtpsy_3019, Dtpsy_3054, Dtpsy_3118, Dtpsy_2574, Dtpsy_1906, Dtpsy_2407, Dtpsy_1046, Dtpsy_1694, Dtpsy_1966, Dtpsy_1905, Dtpsy_2017, Dtpsy_0078, Dtpsy_0120, Dtpsy_0224, Dtpsy_1945, MetaCyc_GHOO_2294_MONOMER, MetaCyc_GHOO_1877_MONOMER